Cysteine and methionine metabolism in Corynebacterium diphtheriae (strain ATCC 27012 / C7 (beta))
Subsystem of Path2Models BMID000000140523, a genome-scale metabolic model of Corynebacterium diphtheriae (strain ATCC 27012 / C7 (beta)). It holds 31 reactions and 34 genes.
The model assigns no subsystems; reactions are grouped by the KEGG pathway of their KEGG reaction, so a group may be only a fragment of its pathway. Arrows are two-way because the pipeline did not curate directions.

1. ATP:L-aspartate 4-phosphotransferase (MNXR861_i), EC 2.7.2.4
   ATP + L-aspartate(1-) ⇌ 4-phosphonato-L-aspartic acid(2-) + ADP  (intracellular)
   Genes: CDC7B_0224 or MetaCyc_GHGE_237_MONOMER

2. L-Aspartate-4-semialdehyde:NADP+ oxidoreductase (phosphorylating) (MNXR832_i), EC 1.2.1.11
   H(+) + 4-phosphonato-L-aspartic acid(2-) + NADPH ⇌ L-aspartate 4-semialdehyde + NADP(+) + phosphate  (intracellular)
   Genes: CDC7B_0225 or MetaCyc_GHGE_238_MONOMER

3. L-Homoserine:NAD+ oxidoreductase (MNXR3044_i), EC 1.1.1.3
   H(+) + NADH(2-) + L-aspartate 4-semialdehyde ⇌ L-homoserine zwitterion + NAD(+)  (intracellular)
   Genes: CDC7B_0955

4. L-homoserine:NADP+ oxidoreductase (MNXR3045_i), EC 1.1.1.3
   H(+) + L-aspartate 4-semialdehyde + NADPH ⇌ L-homoserine zwitterion + NADP(+)  (intracellular)
   Genes: CDC7B_0955 or MetaCyc_GHGE_980_MONOMER

5. Acetyl-CoA:L-homoserine O-acetyltransferase (MNXR3046_i), EC 2.3.1.31
   CoA + O-acetyl-L-homoserine zwitterion ⇌ acetyl-CoA(4-) + L-homoserine zwitterion  (intracellular)
   Genes: CDC7B_0574 or MetaCyc_GHGE_592_MONOMER

6. acetyl-CoA:L-serine O-acetyltransferase (MNXR4808_i), EC 2.3.1.30
   CoA + O-acetyl-L-serine zwitterion ⇌ acetyl-CoA(4-) + L-serine  (intracellular)
   Genes: CDC7B_1850 or MetaCyc_GHGE_1902_MONOMER

7. L-Serine hydro-lyase (MNXR4815_i), EC 4.3.1.17
   2-aminoacrylic acid + H2O ⇌ L-serine  (intracellular)
   Genes: CDC7B_0432 or CDC7B_1351

8. L-serine hydro-lyase (adding homocysteine; L-cystathionine-forming) (MNXR1363_i), EC 4.2.1.22
   H2O + L-cystathionine dizwitterion ⇌ homocysteine zwitterion + L-serine  (intracellular)
   Genes: MetaCyc_GHGE_1901_MONOMER

9. 5-Methyltetrahydrofolate:L-homocysteine S-methyltransferase (MNXR3495_i), EC 2.1.1.13, 2.1.1.14
   L-methionine zwitterion + (6S)-5,6,7,8-tetrahydrofolate ⇌ homocysteine zwitterion + 5-methyltetrahydrofolate(2-)  (intracellular)
   Genes: CDC7B_1253 or CDC7B_2145 or MetaCyc_GHGE_1288_MONOMER

10. L-cystathionine L-homocysteine-lyase (deaminating; pyruvate-forming) (MNXR1361_i), EC 4.4.1.8
   H2O + L-cystathionine dizwitterion ⇌ homocysteine zwitterion + NH4(+) + pyruvate  (intracellular)
   Genes: CDC7B_1721 or MetaCyc_GHGE_1765_MONOMER

11. 5-Methyltetrahydropteroyltri-L-glutamate:L-homocysteine S-methyltransferase (MNXR7613_i), EC 2.1.1.14
   homocysteine zwitterion + 5-methyltetrahydropteroyltri-L-glutamate(4-) ⇌ tetrahydropteroyltri-L-glutamate(4-) + L-methionine zwitterion  (intracellular)
   Genes: CDC7B_2145 or CDC7B_1253 or MetaCyc_GHGE_2204_MONOMER

12. ATP:L-methionine S-adenosyltransferase (MNXR3487_i), EC 2.5.1.6
   H2O + ATP + L-methionine zwitterion ⇌ diphosphate(3-) + S-adenosyl-L-methionine + phosphate  (intracellular)
   Genes: CDC7B_1319 or MetaCyc_GHGE_1355_MONOMER

13. S-Adenosyl-L-methionine:L-homocysteine S-methyltransferase (MNXR2929_i), EC 2.1.1.-, 2.1.1.10
   H(+) + S-adenosyl-L-homocysteine + L-methionine zwitterion ⇌ homocysteine zwitterion + S-adenosyl-L-methionine  (intracellular)
   Genes: CDC7B_1253 or CDC7B_2145 or MetaCyc_GHGE_2204_MONOMER

14. S-Adenosyl-L-methionine:DNA (cytosine-5-)-methyltransferase (MNXR59724_i), EC 2.1.1.37
   H(+) + a DNA 5-methylcytosine + S-adenosyl-L-homocysteine ⇌ DNA-Cytosines + S-adenosyl-L-methionine  (intracellular)
   Genes: MetaCyc_GHGE_1088_MONOMER

15. S-Adenosyl-L-homocysteine hydrolase (MNXR578_i), EC 3.3.1.1
   S-adenosyl-L-homocysteine + H2O ⇌ homocysteine zwitterion + adenosine  (intracellular)
   Genes: CDC7B_0646 or MetaCyc_GHGE_663_MONOMER

16. O-acetyl-L-homoserine:hydrogen sulfide S-(3-amino-3-carboxypropyl)transferase (MNXR30666_i), EC 2.5.1.49, 4.2.99.10, 4.2.99.8
   O-acetyl-L-homoserine zwitterion + hydrogen sulfide ⇌ homocysteine zwitterion + acetate  (intracellular)
   Genes: CDC7B_0582 or MetaCyc_GHGE_599_MONOMER

17. O3-acetyl-L-serine:hydrogen-sulfide 2-amino-2-carboxyethyltransferase (MNXR30965_i), EC 2.5.1.47, 2.5.1.49, 2.5.1.65, 4.2.99.8
   acetate + L-cysteine zwitterion ⇌ O-acetyl-L-serine zwitterion + hydrogen sulfide  (intracellular)
   Genes: CDC7B_1849 or MetaCyc_GHGE_1901_MONOMER

18. O3-Acetyl-L-serine acetate-lyase (adding hydrogen sulfide) (MNXR1354_i), EC 2.5.1.47, 2.5.1.48
   H(+) + S-sulfo-L-cysteine + acetate ⇌ trioxidosulfanidosulfate(1-) + O-acetyl-L-serine zwitterion  (intracellular)
   Genes: MetaCyc_GHGE_1901_MONOMER

19. 3-Mercaptopyruvate:cyanide sulfurtransferase (MNXR5885_i), EC 2.8.1.2
   pyruvate + trioxidosulfanidosulfate(1-) ⇌ 3-mercaptopyruvate + HSO(3)(-)  (intracellular)
   Genes: CDC7B_0603 or CDC7B_1266 or CDC7B_2073

20. 3-Mercaptolactate:NAD+ oxidoreductase (MNXR31849_i), EC 1.1.1.27
   H(+) + NADH(2-) + 3-mercaptopyruvate ⇌ NAD(+) + 3-Mercaptolactate  (intracellular)
   Genes: CDC7B_0371 or CDC7B_2229

21. O-acetyl-L-homoserine acetate-lyase (L-homocysteine forming) (MNXR14935_i), EC 2.5.1.49
   H(+) + thioredoxin + trioxidosulfanidosulfate(1-) + O-acetyl-L-homoserine zwitterion ⇌ homocysteine zwitterion + thioredoxin disulfide + acetate + HSO(3)(-)  (intracellular)
   Genes: CDC7B_0582

22. Trimethylaminoacetate:L-homosysteine S-methyltransferase (MNXR949_i), EC 2.1.1.5
   homocysteine zwitterion + betaine ⇌ N,N-dimethylglycine zwitterion + L-methionine zwitterion  (intracellular)
   Genes: CDC7B_1253 or CDC7B_2145

23. S-(5-deoxy-D-ribos-5-yl)-L-homocysteine homocysteine-lyase [(4S)-4,5-dihydroxypentan-2,3-dione-forming] (MNXR4623_i), EC 4.4.1.21
   homocysteine zwitterion + (S)-4,5-dihydroxypentane-2,3-dione ⇌ S-(5-deoxy-D-ribos-5-yl)-L-homocysteine zwitterion  (intracellular)

24. S-Adenosyl-L-homocysteine homocysteinylribohydrolase (MNXR579_i), EC 3.2.2.9
   adenine + S-(5-deoxy-D-ribos-5-yl)-L-homocysteine zwitterion ⇌ S-adenosyl-L-homocysteine + H2O  (intracellular)
   Genes: CDC7B_2118

25. L-Cysteine hydrogen-sulfide-lyase (deaminating; pyruvate-forming) (MNXR32753_i), EC 4.1.99.1, 4.4.1.1, 4.4.1.8
   H2O + L-cysteine zwitterion ⇌ H(+) + NH4(+) + pyruvate + hydrogen sulfide  (intracellular)
   Genes: CDC7B_1721

26. L-Cystine L-Cysteine-lyase (deaminating) (MNXR1351_i), EC 4.4.1.1, 4.4.1.8
   H2O + L-cystine zwitterion ⇌ NH4(+) + pyruvate + 3-disulfanyl-L-alanine zwitterion  (intracellular)
   Genes: CDC7B_1721

27. L-cystathionine cysteine-lyase (deaminating; 2-oxobutanoate-forming) (MNXR1358_i), EC 4.4.1.1
   H2O + L-cystathionine dizwitterion ⇌ NH4(+) + 2-oxobutanoate + L-cysteine zwitterion  (intracellular)
   Genes: MetaCyc_GHGE_1901_MONOMER

28. O-Succinyl-L-homoserine succinate-lyase (adding cysteine) (MNXR4843_i), EC 2.5.1.48, 4.2.99.9
   H(+) + succinate(2-) + L-cystathionine dizwitterion ⇌ L-cysteine zwitterion + O-succinyl-L-homoserinate(1-)  (intracellular)
   Genes: MetaCyc_GHGE_599_MONOMER

29. Methylthioadenosine methylthioribohydrolase (MNXR55735_i), EC 3.2.2.16, 3.2.2.9
   adenine + 5-S-methyl-5-thio-alpha-D-ribofuranose ⇌ 5'-S-methyl-5'-thioadenosine + H2O  (intracellular)
   Genes: CDC7B_2118

30. 5-Methylthio-5-deoxy-D-ribose-1-phosphate ketol-isomerase (MNXR3650_i), EC 5.3.1.23
   S-methyl-5-thio-alpha-D-ribose 1-phosphate(2-) ⇌ S-methyl-5-thio-D-ribulose 1-phosphate(2-)  (intracellular)

31. L-cysteate:2-oxoglutarate aminotransferase (MNXR31786_i), EC 2.6.1.1
   2-oxoglutarate + L-cysteate(1-) ⇌ 3-sulfonatopyruvate(2-) + L-glutamate  (intracellular)
   Genes: MetaCyc_GHGE_218_MONOMER

Genes: CDC7B_0224, MetaCyc_GHGE_237_MONOMER, CDC7B_0225, MetaCyc_GHGE_238_MONOMER, CDC7B_0955, MetaCyc_GHGE_980_MONOMER, CDC7B_2118, CDC7B_1253, CDC7B_2145, MetaCyc_GHGE_1288_MONOMER, CDC7B_1721, MetaCyc_GHGE_1765_MONOMER, MetaCyc_GHGE_2204_MONOMER, CDC7B_1319, MetaCyc_GHGE_1355_MONOMER, CDC7B_0646, MetaCyc_GHGE_663_MONOMER, CDC7B_1849, MetaCyc_GHGE_1901_MONOMER, CDC7B_1850, MetaCyc_GHGE_1902_MONOMER, CDC7B_0432, CDC7B_1351, CDC7B_0603, CDC7B_1266, CDC7B_2073, CDC7B_0371, CDC7B_2229, CDC7B_0574, MetaCyc_GHGE_592_MONOMER, CDC7B_0582, MetaCyc_GHGE_599_MONOMER, MetaCyc_GHGE_1088_MONOMER, MetaCyc_GHGE_218_MONOMER